Path2Models BMID000000141624: Novobiocin biosynthesis
Organism: Caldivirga maquilingensis (strain ATCC 700844 / DSM 13496 / JCM 10307 / IC-167)
1 reaction and 5 genes.
The model assigns no subsystems; reactions are grouped by the KEGG pathway of their KEGG reaction, so a group may be only a fragment of its pathway. Arrows are two-way because the pipeline did not curate directions.

1. L-tyrosine:2-oxoglutarate aminotransferase, EC 2.6.1.1, 2.6.1.5, 2.6.1.57, 2.6.1.9
   2-oxoglutarate + L-tyrosine zwitterion <-> 3-(4-hydroxyphenyl)pyruvate + L-glutamate  (intracellular)
   Genes: CMAQ_RS00655 [Cmaq_0127] or CMAQ_RS01655 [Cmaq_0323] or CMAQ_RS03275 [Cmaq_0643] or CMAQ_RS05565 [Cmaq_1088] or CMAQ_RS07255 [Cmaq_1410]

Genes: CMAQ_RS00655, CMAQ_RS01655, CMAQ_RS03275, CMAQ_RS05565, CMAQ_RS07255